SRR9219907.asm1 (Gibbons-Lab/2021_microbiome_course_data): Riboflavin metabolism
Organism: an organism or community that the file does not name
3 reactions and 8 genes.
The model file names no subsystems; reactions are grouped by the subsystem or pathway that their identifiers have in BiGG, VMH, KEGG or MetaCyc, so a group may be only a fragment of its pathway.

1. Acid phosphatase (FMN), EC 3.1.3.102, 3.1.3.2
   FMN C17H19N4O9P + H2O => Phosphate + Riboflavin C17H20N4O6  (cytosol)
   Genes: k141_143_111 or k141_145_72 or k141_55_74 or k141_716_44 or k141_997_40

2. GTP cyclohydrolase II
   GTP + 3 H2O => 2 5 Diamino 6 hydroxy 4 5 phosphoribosylamino pyrimidine + Formate + 2 H+ + Diphosphate  (cytosol)
   Genes: k141_736_25 or k141_790_28

3. Diaminohydroxyphosphoribosylaminopyrimidine deaminase
   2 5 Diamino 6 hydroxy 4 5 phosphoribosylamino pyrimidine + H2O + H+ => 5-Amino-6-(5'-phosphoribosylamino)uracil + Ammonium  (cytosol)
   Genes: k141_145_40